A KEGG organism pathway
Organism: Methanococcus maripaludis DSM 2067 (Prokaryotes > Archaea > Methanobacteriota > Methanococcus)
Projected from a reference pathway through KEGG orthologs, so not all of it need apply to this organism.

Interactions and regulation (reference wiring, genes placed by orthology)
  Key: -> activation, -| inhibition, => induced expression, =| repressed expression, --- binding, -+- dissociation, ..> indirect effect, -/- lost interaction, ... state change.
  MMJJ_14820 [moaD] --- moeB
  MMJJ_14820 [moaD] -> moaE

Genes
  thiI (MMJJ_14850): putative tRNA sulfurtransferase [K03151; EC 2.8.1.4]
  MMJJ_03230: sulfur carrier protein [K03154]
  moaE (MMJJ_16100): Molybdopterin synthase catalytic subunit [K03635; EC 2.8.1.12]
  MMJJ_14820: sulfur-carrier protein [K03636]
  moaC2 (MMJJ_17840): Cyclic pyranopterin monophosphate synthase accessory protein 2 [K03637; EC 4.6.1.17]
  moaB (MMJJ_13540): Molybdenum cofactor biosynthesis protein B [K03638; EC 2.7.7.75]
  moaA (MMJJ_04130): Cyclic pyranopterin monophosphate synthase [K03639; EC 4.1.99.22]
  MMJJ_07500: tRNA 2-thiouridine synthesizing protein A [K04085; EC 2.8.1.-]
  moeB (MMJJ_16110): Molybdopterin-synthase adenylyltransferase [K21029; EC 2.7.7.80]

This pathway is Sulfur relay system - Methanococcus maripaludis DSM 2067.
KEGG pathway mmad04122
Class: Genetic Information Processing > Folding, sorting and degradation
